2702.177 (emmamglass/Gardnerella_Pangenome): genome-scale metabolic model of Gardnerella vaginalis
File 2702.177.sbml in the GitHub repository emmamglass/Gardnerella_Pangenome.

The model has 721 reactions, 784 metabolites and 442 genes. Metabolites by compartment: cytosol 739, extracellular 45.
The model file names no subsystems; reactions are grouped by the subsystem or pathway that their identifiers have in BiGG, VMH, KEGG or MetaCyc, so a group may be only a fragment of its pathway.

Subsystems (reactions, genes):
- Reactions with no subsystem: 103, 61
- Purine metabolism: 68, 67
- Exchange and demand reactions: 46, 0
- Transport: 43, 0
- Pyrimidine metabolism: 36, 51
- Fatty acid biosynthesis: 36, 5
- Aminoacyl-tRNA biosynthesis: 22, 24
- Glycolysis / Gluconeogenesis: 19, 22
- Cysteine and methionine metabolism: 19, 17
- Arginine and proline metabolism: 15, 11
- Porphyrin and chlorophyll metabolism: 14, 14
- Starch and sucrose metabolism: 14, 15
- One carbon pool by folate: 14, 9
- Pentose phosphate pathway: 13, 17
- Amino sugar and nucleotide sugar metabolism: 13, 11
- Nicotinate and nicotinamide metabolism: 12, 12
- Glycine, serine and threonine metabolism: 12, 11
- Phenylalanine, tyrosine and tryptophan biosynthesis: 12, 13
- Alanine, aspartate and glutamate metabolism: 11, 16
- Terpenoid backbone biosynthesis: 9, 7
- Phenylalanine metabolism: 8, 10
- Pantothenate and CoA biosynthesis: 8, 7
- Thiamine metabolism: 8, 6
- Peptidoglycan biosynthesis: 7, 11
- Selenocompound metabolism: 6, 16
- Folate biosynthesis: 6, 3
- Glycerophospholipid metabolism: 6, 5
- Glycerolipid metabolism: 6, 9
- Fructose and mannose metabolism: 5, 6
- Galactose metabolism: 5, 7
- Tyrosine metabolism: 5, 4
- Drug metabolism - other enzymes: 5, 4
- Valine, leucine and isoleucine degradation: 4, 3
- Propanoate metabolism: 4, 4
- Vitamin B6 metabolism: 4, 4
- Lysine biosynthesis: 4, 6
- Pyruvate metabolism: 4, 4
- Riboflavin metabolism: 4, 3
- Limonene and pinene degradation: 4, 1
- Carbon fixation in photosynthetic organisms: 3, 4
- Valine, leucine and isoleucine biosynthesis: 3, 3
- D-Glutamine and D-glutamate metabolism: 3, 4
- Inositol phosphate metabolism: 3, 1
- Streptomycin biosynthesis: 3, 3
- Aminobenzoate degradation: 3, 2
- Citrate cycle (TCA cycle): 3, 4
- Sphingolipid metabolism: 3, 3
- Methane metabolism: 3, 3
- Glyoxylate and dicarboxylate metabolism: 2, 4
- Ubiquinone and other terpenoid-quinone biosynthesis: 2, 3
- molybdenum cofactor biosynthesis: 2, 4
- Pentose and glucuronate interconversions: 2, 2
- Butanoate metabolism: 2, 2
- D-Alanine metabolism: 2, 4
- Biotin metabolism: 2, 2
- Cyanoamino acid metabolism: 2, 1
- Taurine and hypotaurine metabolism: 2, 2
- Glutathione metabolism: 2, 1
- Naphthalene degradation: 2, 1
- Fatty Acid Degradation: 2, 2
- Tryptophan metabolism: 2, 2
- Synthesis and degradation of ketone bodies: 1, 1
- N-Glycan biosynthesis: 1, 1
- Nitrogen metabolism: 1, 4
- Ascorbate and aldarate metabolism: 1, 4
- glycerol degradation V: 1, 1
- Butirosin and neomycin biosynthesis: 1, 1
- Histidine metabolism: 1, 1
- Biosynthesis of ansamycins: 1, 2
- Benzoate degradation: 1, 1
- cyanate degradation: 1, 1
- Phenylpropanoid biosynthesis: 1, 1
- Chloroalkane and chloroalkene degradation: 1, 1
- Nitrotoluene degradation: 1, 1
- superpathway of seleno-compound metabolism: 1, 2
- Sulfur metabolism: 1, 1
- Chlorocyclohexane and chlorobenzene degradation: 1, 1
- Styrene degradation: 1, 1
- Fatty acid elongation: 1, 1
- lactose degradation II: 1, 1
- Zeatin biosynthesis: 1, 1
- Caprolactam degradation: 1, 1
- Steroid hormone biosynthesis: 1, 1
- enterobacterial common antigen biosynthesis: 1, 1
- assimilatory sulfate reduction II: 1, 0
- iron reduction and absorption: 1, 0
- Steroid biosynthesis: 1, 0
- indolmycin biosynthesis: 1, 0
- superpathway of chorismate metabolism: 1, 0
- superpathway of coenzyme A biosynthesis III (mammals): 1, 0
- archaetidylserine and archaetidylethanolamine biosynthesis: 1, 0
- lovastatin biosynthesis: 1, 0
- Biosynthesis of 12-, 14- and 16-membered macrolides: 1, 0
- hydrogen sulfide biosynthesis II (mammalian): 1, 0
- hydrogen production I: 1, 0

Biomass reaction Biomass Reaction: 0.4 Protein biosynthesis + 0.15 RNA transcription + 0.05 DNA replication + 0.05 Lipid + 0.2 Cofactor Pool + 20 H2O + 20 ATP => Biomass + 20 ADP + 20 Phosphate